Generic genome-scale metabolic model of Homo sapiens (saracardoso/Metabolic_Models): Bile acid recycling
Organism: Homo sapiens
33 reactions and 16 genes.

1. Steryl-Sulfatase (HMR_1847), EC 3.1.6.2
   H2O + sulfoglycolithocholate → glycolithocholate + H+ + sulfate  (cytosol)
   Genes: STS
   Evidence: PMID 1606923, 10049998

2. HMR_1848, EC 6.2.1.7
   AMP + choloyl-CoA + PPi ⇌ ATP + cholate + CoA  (endoplasmic reticulum)
   Genes: SLC27A5 or SLC27A2
   Evidence: PMID 10749848, 10884298, 438652

3. HMR_1875
   cholate [extracellular] + GSH [cytosol] + HCO3- [cytosol] ⇌ cholate [cytosol] + GSH [extracellular] + HCO3- [extracellular]
   Genes: SLC7A9 or SLCO1A2 or SLCO1B3
   Evidence: PMID 11076394, 11076396, 14579113

4. HMR_1880
   cholate [extracellular] + glutathionyl-leukotriene C4 [cytosol] + HCO3- [cytosol] ⇌ cholate [cytosol] + glutathionyl-leukotriene C4 [extracellular] + HCO3- [extracellular]
   Genes: SLC7A9 or SLCO1A2 or SLCO1B3
   Evidence: PMID 11076394, 11076396, 14579113

5. HMR_1881
   cholate [extracellular] + HCO3- [cytosol] + S-glutathionyl-2-4-dinitrobenzene [cytosol] ⇌ cholate [cytosol] + HCO3- [extracellular] + S-glutathionyl-2-4-dinitrobenzene [extracellular]
   Genes: SLC7A9 or SLCO1A2 or SLCO1B3
   Evidence: PMID 11076394, 11076396, 14579113

6. HMR_1882
   cholate [extracellular] + HCO3- [cytosol] + S-glutathionyl-ethacrynic acid [cytosol] ⇌ cholate [cytosol] + HCO3- [extracellular] + S-glutathionyl-ethacrynic acid [extracellular]
   Genes: SLC7A9 or SLCO1A2 or SLCO1B3
   Evidence: PMID 11076394, 11076396, 14579113

7. HMR_1876
   glycocholate [extracellular] + GSH [cytosol] + HCO3- [cytosol] ⇌ glycocholate [cytosol] + GSH [extracellular] + HCO3- [extracellular]
   Genes: SLC7A9 or SLCO1A2 or SLCO1B3
   Evidence: PMID 11076394, 11076396, 14579113

8. HMR_1868
   ATP [cytosol] + glycocholate [cytosol] + H2O [cytosol] → ADP [cytosol] + glycocholate [extracellular] + H+ [cytosol] + Pi [cytosol]
   Genes: ABCB11 or ABCC3 or ABCC4 or SLC51A or SLC51B or ABCC11
   Evidence: PMID 12663868, 17404808, 11076396

9. HMR_1862
   glycocholate [extracellular] + Na+ [extracellular] → glycocholate [cytosol] + Na+ [cytosol]
   Genes: SLC10A1 or SLC10A2
   Evidence: PMID 15297262

10. HMR_1883
   glutathionyl-leukotriene C4 [cytosol] + glycocholate [extracellular] + HCO3- [cytosol] ⇌ glutathionyl-leukotriene C4 [extracellular] + glycocholate [cytosol] + HCO3- [extracellular]
   Genes: SLC7A9 or SLCO1A2 or SLCO1B3
   Evidence: PMID 11076394, 11076396, 14579113

11. HMR_1886
   chenodiol [extracellular] + glutathionyl-leukotriene C4 [cytosol] + HCO3- [cytosol] ⇌ chenodiol [cytosol] + glutathionyl-leukotriene C4 [extracellular] + HCO3- [extracellular]
   Genes: SLC7A9 or SLCO1A2 or SLCO1B3
   Evidence: PMID 11076394, 11076396, 14579113

12. HMR_1853
   ATP [cytosol] + chenodiol [cytosol] + H2O [cytosol] → ADP [cytosol] + chenodiol [extracellular] + H+ [cytosol] + Pi [cytosol]
   Genes: ABCC2 or ABCC1
   Evidence: PMID 14716480, 15209530, 15297262

13. HMR_1864
   chenodiol [extracellular] + 2 Na+ [extracellular] → chenodiol [cytosol] + 2 Na+ [cytosol]
   Genes: SLC10A1 or SLC10A2
   Evidence: PMID 11076396, 11819755, 17404808, 6384004

14. HMR_1887
   chenodiol [extracellular] + HCO3- [cytosol] + S-glutathionyl-2-4-dinitrobenzene [cytosol] ⇌ chenodiol [cytosol] + HCO3- [extracellular] + S-glutathionyl-2-4-dinitrobenzene [extracellular]
   Genes: SLC7A9 or SLCO1A2 or SLCO1B3
   Evidence: PMID 11076394, 11076396, 14579113

15. HMR_1888
   chenodiol [extracellular] + HCO3- [cytosol] + S-glutathionyl-ethacrynic acid [cytosol] ⇌ chenodiol [cytosol] + HCO3- [extracellular] + S-glutathionyl-ethacrynic acid [extracellular]
   Genes: SLC7A9 or SLCO1A2 or SLCO1B3
   Evidence: PMID 11076394, 11076396, 14579113

16. HMR_1877
   GSH [cytosol] + HCO3- [cytosol] + taurocholate [extracellular] ⇌ GSH [extracellular] + HCO3- [extracellular] + taurocholate [cytosol]
   Genes: SLC7A9 or SLCO1A2 or SLCO1B3
   Evidence: PMID 11076394, 11076396, 14579113

17. HMR_1879
   GSH [cytosol] + HCO3- [cytosol] + taurochenodeoxycholate [extracellular] ⇌ GSH [extracellular] + HCO3- [extracellular] + taurochenodeoxycholate [cytosol]
   Genes: SLC7A9 or SLCO1A2 or SLCO1B3
   Evidence: PMID 11076394, 11076396, 14579113

18. HMR_1884
   glycocholate [extracellular] + HCO3- [cytosol] + S-glutathionyl-2-4-dinitrobenzene [cytosol] ⇌ glycocholate [cytosol] + HCO3- [extracellular] + S-glutathionyl-2-4-dinitrobenzene [extracellular]
   Genes: SLC7A9 or SLCO1A2 or SLCO1B3
   Evidence: PMID 11076394, 11076396, 14579113

19. HMR_1885
   glycocholate [extracellular] + HCO3- [cytosol] + S-glutathionyl-ethacrynic acid [cytosol] ⇌ glycocholate [cytosol] + HCO3- [extracellular] + S-glutathionyl-ethacrynic acid [extracellular]
   Genes: SLC7A9 or SLCO1A2 or SLCO1B3
   Evidence: PMID 11076394, 11076396, 14579113

20. HMR_1889
   glutathionyl-leukotriene C4 [cytosol] + HCO3- [cytosol] + taurocholate [extracellular] ⇌ glutathionyl-leukotriene C4 [extracellular] + HCO3- [extracellular] + taurocholate [cytosol]
   Genes: SLC7A9 or SLCO1A2 or SLCO1B3
   Evidence: PMID 11076394, 11076396, 14579113

21. HMR_1892
   glutathionyl-leukotriene C4 [cytosol] + HCO3- [cytosol] + taurochenodeoxycholate [extracellular] ⇌ glutathionyl-leukotriene C4 [extracellular] + HCO3- [extracellular] + taurochenodeoxycholate [cytosol]
   Genes: SLC7A9 or SLCO1A2 or SLCO1B3
   Evidence: PMID 11076394, 11076396, 14579113

22. HMR_1890
   HCO3- [cytosol] + S-glutathionyl-2-4-dinitrobenzene [cytosol] + taurocholate [extracellular] ⇌ HCO3- [extracellular] + S-glutathionyl-2-4-dinitrobenzene [extracellular] + taurocholate [cytosol]
   Genes: SLC7A9 or SLCO1A2 or SLCO1B3
   Evidence: PMID 11076394, 11076396, 14579113

23. HMR_1891
   HCO3- [cytosol] + S-glutathionyl-ethacrynic acid [cytosol] + taurocholate [extracellular] ⇌ HCO3- [extracellular] + S-glutathionyl-ethacrynic acid [extracellular] + taurocholate [cytosol]
   Genes: SLC7A9 or SLCO1A2 or SLCO1B3
   Evidence: PMID 11076394, 11076396, 14579113

24. HMR_1893
   HCO3- [cytosol] + S-glutathionyl-2-4-dinitrobenzene [cytosol] + taurochenodeoxycholate [extracellular] ⇌ HCO3- [extracellular] + S-glutathionyl-2-4-dinitrobenzene [extracellular] + taurochenodeoxycholate [cytosol]
   Genes: SLC7A9 or SLCO1A2 or SLCO1B3
   Evidence: PMID 11076394, 11076396, 14579113

25. HMR_1894
   HCO3- [cytosol] + S-glutathionyl-ethacrynic acid [cytosol] + taurochenodeoxycholate [extracellular] ⇌ HCO3- [extracellular] + S-glutathionyl-ethacrynic acid [extracellular] + taurochenodeoxycholate [cytosol]
   Genes: SLC7A9 or SLCO1A2 or SLCO1B3
   Evidence: PMID 11076394, 11076396, 14579113

26. HMR_1872
   ATP [cytosol] + H2O [cytosol] + taurochenodeoxycholate [cytosol] → ADP [cytosol] + H+ [cytosol] + Pi [cytosol] + taurochenodeoxycholate [extracellular]
   Genes: ABCB11 or ABCC1 or ABCC3 or ABCC4 or SLC51A or SLC51B
   Evidence: PMID 12663868, 17404808, 11076396

27. HMR_1866
   2 Na+ [extracellular] + taurochenodeoxycholate [extracellular] → 2 Na+ [cytosol] + taurochenodeoxycholate [cytosol]
   Genes: SLC10A1 or SLC10A2
   Evidence: PMID 11076396, 11819755, 17404808, 6384004

28. HMR_1870
   ATP [cytosol] + H2O [cytosol] + taurocholate [cytosol] → ADP [cytosol] + H+ [cytosol] + Pi [cytosol] + taurocholate [extracellular]
   Genes: ABCB11 or ABCC3 or ABCC4 or SLC51A or SLC51B or ABCC11
   Evidence: PMID 12663868, 17404808, 11076396

29. HMR_1865
   2 Na+ [extracellular] + taurocholate [extracellular] → 2 Na+ [cytosol] + taurocholate [cytosol]
   Genes: SLC10A1 or SLC10A2
   Evidence: PMID 11076396, 11819755, 17404808, 6384004

30. HMR_1863
   glycocholate [extracellular] + 2 Na+ [extracellular] → glycocholate [cytosol] + 2 Na+ [cytosol]
   Genes: SLC10A1 or SLC10A2
   Evidence: PMID 11076396, 11819755, 17404808, 6384004

31. HMR_1896
   ATP [cytosol] + bilirubin-bisglucuronoside [cytosol] + H2O [cytosol] → ADP [cytosol] + bilirubin-bisglucuronoside [extracellular] + H+ [cytosol] + Pi [cytosol]
   Genes: ABCC2 or ABCC1 or ABCC3
   Evidence: PMID 16983557, 16847695

32. HMR_1867
   glycochenodeoxycholate [extracellular] + 2 Na+ [extracellular] → glycochenodeoxycholate [cytosol] + 2 Na+ [cytosol]
   Genes: SLC10A1 or SLC10A2
   Evidence: PMID 11076396, 11819755, 17404808, 6384004

33. HMR_1874
   ATP [cytosol] + glycochenodeoxycholate [cytosol] + H2O [cytosol] → ADP [cytosol] + glycochenodeoxycholate [extracellular] + H+ [cytosol] + Pi [cytosol]
   Genes: ABCB11 or ABCC3 or ABCC4 or SLC51A or SLC51B
   Evidence: PMID 12663868, 17404808, 11076396